# Cardiolipin Biosynthesis CL(8:0/13:0/i-14:0/i-18:0) (SMP0305656)

Organism: Mus musculus
Category: Metabolite Pathway / Metabolic

## Summary
Cardiolipin (CL) is an important component of the inner mitochondrial membrane where it constitutes about 20% of the total lipid composition. It is essential for the optimal function of numerous enzymes that are involved in mitochondrial energy metabolism (Wikipedia). Cardiolipin biosynthesis occurs mainly in the mitochondria, but there also exists an alternative synthesis route for CDP-diacylglycerol that takes place in the endoplasmic reticulum. This second route may supplement this pathway. All membrane-localized enzymes are coloured dark green in the image. First, dihydroxyacetone phosphate (or glycerone phosphate) from glycolysis is used by the cytosolic enzyme glycerol-3-phosphate dehydrogenase [NAD(+)] to synthesize sn-glycerol 3-phosphate. Second, the mitochondrial outer membrane enzyme glycerol-3-phosphate acyltransferase esterifies an acyl-group to the sn-1 position of sn-glycerol 3-phosphate to form 1-acyl-sn-glycerol 3-phosphate (lysophosphatidic acid or LPA). Third, the enzyme 1-acyl-sn-glycerol-3-phosphate acyltransferase converts LPA into phosphatidic acid (PA or 1,2-diacyl-sn-glycerol 3-phosphate) by esterifying an acyl-group to the sn-2 position of the glycerol backbone. PA is then transferred to the inner mitochondrial membrane to continue cardiolipin synthesis. Fourth, magnesium-dependent phosphatidate cytidylyltransferase catalyzes the conversion of PA into CDP-diacylglycerol. Fifth, CDP-diacylglycerol--glycerol-3-phosphate 3-phosphatidyltransferase synthesizes phosphatidylglycerophosphate (PGP). Sixth, phosphatidylglycerophosphatase and protein-tyrosine phosphatase dephosphorylates PGP to form phosphatidylglycerol (PG). Last, cardiolipin synthase catalyzes the synthesis of cardiolipin by transferring a phosphatidyl group from a second CDP-diacylglycerol to PG. It requires a divalent metal cation cofactor.

## Reactions among these elements
1. Dihydroxyacetone phosphate + NADH => Glycerol 3-phosphate + NAD; catalysed by Glycerol-3-phosphate dehydrogenase [NAD(+)], cytoplasmic (Gpd1)
2. Octanoyl-CoA + Glycerol 3-phosphate => Coenzyme A + LysoPA(8:0/0:0); catalysed by Glycerol-3-phosphate acyltransferase (Gpam)
3. LysoPA(8:0/0:0) + Tridecanoyl-CoA => Coenzyme A + PA(8:0/13:0); catalysed by 1-Acyl-sn-glycerol-3-phosphate acyltransferase epsilon

## Proteins
Glycerol-3-phosphate dehydrogenase [NAD(+)], cytoplasmic (Gpd1, P13707); Glycerol-3-phosphate dehydrogenase [NAD(+)], cytoplasmic (Gpd1, Q5DTS5); 1-Acyl-sn-glycerol-3-phosphate acyltransferase epsilon (Agpat5, Q9D1E8); 1-acyl-sn-glycerol-3-phosphate acyltransferase epsilon (Agpat5, Q8CGN6); Phosphatidate cytidylyltransferase 2 (Cds2, Q99L43); Phosphatidate cytidylyltransferase 2 (Cds2, Q6NSU1); CDP-diacylglycerol--glycerol-3-phosphate 3-phosphatidyltransferase, mitochondrial (Pgs1, Q8BHF7); CDP-diacylglycerol--glycerol-3-phosphate 3-phosphatidyltransferase, mitochondrial (Pgs1, Q8R4R7); Phosphatidylglycerophosphatase and protein-tyrosine phosphatase 1 (Ptpmt1, Q66GT5); Phosphatidylglycerophosphatase and protein-tyrosine phosphatase 1 (Ptpmt1, Q9D622); Glycerol-3-phosphate acyltransferase; Cardiolipin synthase

## Genes in the diagram
Gpam, Crls1

## Metabolites
CDP-DG(i-14:0/i-18:0); Coenzyme A; Cytidine monophosphate; Cytidine triphosphate; Dihydroxyacetone phosphate; Glycerol 3-phosphate; Hydrogen Ion; LysoPA(8:0/0:0); NAD; NADH; Octanoyl-CoA; PA(8:0/13:0); PG(16:0/16:0); Phosphate; Pyrophosphate; Tridecanoyl-CoA; Water

## References
PMID 3027100, PMID 3755721, PMID 3015943, PMID 1721057, PMID 16682971, PMID 16141072